KBase model GCF_000330885.1: Amino sugar and nucleotide sugar metabolism
Organism: Rhizobium tropici CIAT 899
12 reactions and 24 genes.
The model file names no subsystems; reactions are grouped by the subsystem or pathway that their identifiers have in BiGG, VMH, KEGG or MetaCyc, so a group may be only a fragment of its pathway.

1. N-Acetyl-D-glucosamine-6-phosphate amidohydrolase (rxn01484_c0), EC 3.5.1.25
   H2O + N-Acetyl-D-glucosamine 6-phosphate ⇌ Acetate + D-Glucosamine phosphate  (cytosol)
   Genes: RTCIAT899_RS17785
   KEGG R02059

2. D-glucosamine-6-phosphate aminohydrolase (ketol isomerizing) (rxn00552_c0), EC 3.5.99.6
   H2O + D-Glucosamine phosphate → NH3 + D-fructose-6-phosphate  (cytosol)
   Genes: RTCIAT899_RS17780 and RTCIAT899_RS00375
   KEGG R00765

3. D-Glucosamine 1-phosphate 1,6-phosphomutase (rxn01485_c0), EC 5.4.2.10
   D-Glucosamine1-phosphate ⇌ D-Glucosamine phosphate  (cytosol)
   Genes: RTCIAT899_RS14445
   KEGG R02060

4. UDP-6-sulfo-6-deoxyglucose sulfohydrolase (rxn04027_c0), EC 3.13.1.1
   UDP-glucose + Sulfite ⇌ H2O + UDP-6-sulfoquinovose  (cytosol)
   Genes: RTCIAT899_RS14500
   KEGG R05775

5. UDP-N-acetylmuramate:NADP+ oxidoreductase (rxn02285_c0), EC 1.1.1.158, 1.3.1.98
   NADP + UDP-MurNAc ⇌ NADPH + H+ + UDP-N-acetylglucosamine enolpyruvate  (cytosol)
   Genes: RTCIAT899_RS11210
   KEGG R03192

6. Phosphoenolpyruvate:UDP-N-acetyl-D-glucosamine 1-carboxyvinyl-transferase (rxn00461_c0), EC 2.5.1.7
   UDP-N-acetylglucosamine + Phosphoenolpyruvate ⇌ Phosphate + UDP-N-acetylglucosamine enolpyruvate  (cytosol)
   Genes: RTCIAT899_RS15735 and RTCIAT899_RS25405 and RTCIAT899_RS00730
   KEGG R00660

7. chitobiose N-acetylglucosaminohydrolase (rxn00016_c0), EC 3.2.1.52
   H2O + Chitobiose → 2 N-Acetyl-D-glucosamine  (cytosol)
   Genes: RTCIAT899_RS01545 and RTCIAT899_RS26250
   KEGG R00022

8. N-acetyl-D-glucosamine 2-epimerase (rxn00897_c0), EC 2.7.1.59, 5.1.3.8
   N-Acetyl-D-glucosamine ⇌ N-Acetyl-D-mannosamine  (cytosol)
   Genes: RTCIAT899_RS11520
   KEGG R01207

9. ATP:N-acyl-D-mannosamine 6-phosphotransferase (rxn01951_c0), EC 2.7.1.60
   ATP + N-Acetyl-D-mannosamine ⇌ ADP + H+ + N-Acetylmannosamine 6-phosphate  (cytosol)
   Genes: RTCIAT899_RS15650
   KEGG R02705

10. Acetyl-CoA:D-glucosamine-1-phosphate N-acetyltransferase (rxn03638_c0), EC 2.3.1.157
   Acetyl-CoA + D-Glucosamine1-phosphate → CoA + H+ + N-Acetyl-D-glucosamine1-phosphate  (cytosol)
   Genes: RTCIAT899_RS08760
   KEGG R05332

11. UTP:N-acetyl-alpha-D-glucosamine-1-phosphate uridylyltransferase (rxn00293_c0), EC 2.7.7.23
   UTP + N-Acetyl-D-glucosamine1-phosphate ⇌ PPi + UDP-N-acetylglucosamine  (cytosol)
   Genes: RTCIAT899_RS08760
   KEGG R00416

12. UDP-N-acetyl-D-glucosamine 4-epimerase (rxn00295_c0), EC 5.1.3.2, 5.1.3.7
   UDP-N-acetylglucosamine ⇌ UDP-N-acetyl-D-galactosamine  (cytosol)
   Genes: RTCIAT899_RS14510 and RTCIAT899_RS07260 and RTCIAT899_RS18060 and RTCIAT899_RS26165 and RTCIAT899_RS30960 and RTCIAT899_RS03075 and RTCIAT899_RS08885 and RTCIAT899_RS24925 and RTCIAT899_RS18080 and RTCIAT899_RS18125
   KEGG R00418